# Cardiolipin Biosynthesis CL(i-12:0/i-15:0/a-21:0/i-12:0)[rac] (PW412648)

Organism: Homo sapiens
Category: Metabolic

## Description
Cardiolipin (CL) is an important component of the inner mitochondrial membrane where it constitutes about 20% of the total lipid composition. It is essential for the optimal function of numerous enzymes that are involved in mitochondrial energy metabolism (Wikipedia). Cardiolipin biosynthesis occurs mainly in the mitochondria, but there also exists an alternative synthesis route for CDP-diacylglycerol that takes place in the endoplasmic reticulum. This second route may supplement this pathway. All membrane-localized enzymes are coloured dark green in the image. First, dihydroxyacetone phosphate (or glycerone phosphate) from glycolysis is used by the cytosolic enzyme glycerol-3-phosphate dehydrogenase [NAD(+)] to synthesize sn-glycerol 3-phosphate. Second, the mitochondrial outer membrane enzyme glycerol-3-phosphate acyltransferase esterifies an acyl-group to the sn-1 position of sn-glycerol 3-phosphate to form 1-acyl-sn-glycerol 3-phosphate (lysophosphatidic acid or LPA). Third, the enzyme 1-acyl-sn-glycerol-3-phosphate acyltransferase converts LPA into phosphatidic acid (PA or 1,2-diacyl-sn-glycerol 3-phosphate) by esterifying an acyl-group to the sn-2 position of the glycerol backbone. PA is then transferred to the inner mitochondrial membrane to continue cardiolipin synthesis. Fourth, magnesium-dependent phosphatidate cytidylyltransferase catalyzes the conversion of PA into CDP-diacylglycerol. Fifth, CDP-diacylglycerol--glycerol-3-phosphate 3-phosphatidyltransferase synthesizes phosphatidylglycerophosphate (PGP). Sixth, phosphatidylglycerophosphatase and protein-tyrosine phosphatase dephosphorylates PGP to form phosphatidylglycerol (PG). Last, cardiolipin synthase catalyzes the synthesis of cardiolipin by transferring a phosphatidyl group from a second CDP-diacylglycerol to PG. It requires a divalent metal cation cofactor.

## Proteins
Glycerol-3-phosphate dehydrogenase [NAD(+)], cytoplasmic (GPD1, P21695); 1-Acyl-sn-glycerol-3-phosphate acyltransferase epsilon (AGPAT5, Q9NUQ2); Phosphatidate cytidylyltransferase 2 (CDS2, O95674); CDP-diacylglycerol--glycerol-3-phosphate 3-phosphatidyltransferase, mitochondrial (PGS1, Q32NB8); Phosphatidylglycerophosphatase and protein-tyrosine phosphatase 1 (PTPMT1, Q8WUK0); Cardiolipin synthase (CRLS1, Q9UJA2); Glycerol-3-phosphate acyltransferase

## Genes in the diagram
GPAM

## Metabolites
CDP-DG(a-21:0/i-12:0); CDP-DG(i-12:0/i-15:0); Coenzyme A; Cytidine monophosphate; Cytidine triphosphate; Dihydroxyacetone phosphate; Glycerol 3-phosphate; Hydrogen Ion; Isododecanoyl-CoA; Isopentadecanoyl-CoA; LysoPA(i-12:0/0:0); NAD; NADH; PA(i-12:0/i-15:0); PG(16:0/16:0); PGP(i-12:0/i-15:0); Phosphate; Pyrophosphate; Water

## Reactions among these elements
1. Dihydroxyacetone phosphate + NADH => Glycerol 3-phosphate + NAD; catalysed by Glycerol-3-phosphate dehydrogenase [NAD(+)], cytoplasmic (GPD1)
2. Isododecanoyl-CoA + Glycerol 3-phosphate => Coenzyme A + LysoPA(i-12:0/0:0); catalysed by Glycerol-3-phosphate acyltransferase (GPAM)
3. LysoPA(i-12:0/0:0) + Isopentadecanoyl-CoA => PA(i-12:0/i-15:0) + Coenzyme A; catalysed by 1-Acyl-sn-glycerol-3-phosphate acyltransferase epsilon (AGPAT5)
4. Cytidine triphosphate + PA(i-12:0/i-15:0) => Pyrophosphate + CDP-DG(i-12:0/i-15:0); catalysed by Phosphatidate cytidylyltransferase 2 (CDS2)
5. CDP-DG(i-12:0/i-15:0) + Glycerol 3-phosphate => PGP(i-12:0/i-15:0) + Cytidine monophosphate; catalysed by CDP-diacylglycerol--glycerol-3-phosphate 3-phosphatidyltransferase, mitochondrial (PGS1)

## References
PMID 16678169, PMID 21173190, PMID 22409430, PMID 18238778